One subsystem of AGORA2 Collinsella sp MS5, a genome-scale metabolic model of Collinsella sp MS5, version 2.01: 7 reactions and 6 genes.

1. Erythrose 4-phosphate dehydrogenase, EC 1.2.1.72
   D-Erythrose 4-phosphate + H2O + NAD+ ⇌ 4-Phospho-D-erythronate + 2 H+ + NADH  (cytosol)
   Genes: BN1071_RS00435

2. Pyridoxine biosynthesis glutamine amidotransferase, EC 2.4.2.-
   Glyceraldehyde 3-phosphate + L-glutamine + D-ribulose 5-phosphate(2-) → L-glutamate + 3 H2O + H+ + phosphate + Pyridoxal 5-phosphate  (cytosol)
   Genes: BN1071_RS07475 or BN1071_RS07470

3. O-Phospho-4-hydroxy-L-threonine:2-oxoglutarate aminotransferase, EC 2.6.1.52
   L-glutamate + 2-Oxo-3-hydroxy-4-phosphobutanoate ⇌ 2-Oxoglutarate + O-Phospho-4-hydroxy-L-threonine  (cytosol)
   Genes: BN1071_RS06780

4. 4-Hydroxy-L-threonine synthase, EC 4.2.3.1
   H2O + O-Phospho-4-hydroxy-L-threonine → 4-Hydroxy-L-threonine + phosphate  (cytosol)
   Genes: BN1071_RS08485

5. Pyridoxamine Kinase, EC 2.7.1.35
   ATP + Pyridoxamine → ADP + H+ + Pyridoxamine 5-phosphate  (cytosol)
   Genes: BN1071_RS01505

6. Pyridoxal Kinase, EC 2.7.1.35
   ATP + Pyridoxal → ADP + H+ + Pyridoxal 5-phosphate  (cytosol)
   Genes: BN1071_RS01505

7. Pyridoxine Kinase, EC 2.7.1.35
   ATP + Pyridoxine → ADP + H+ + Pyridoxine 5-phosphate  (cytosol)
   Genes: BN1071_RS01505

Subsystem: Vitamin B6 metabolism